One subsystem of The Consensus Genome-Scale Metabolic Model of Yeast (hongzhonglu/digital_cell_course), a genome-scale metabolic model of Saccharomyces cerevisiae S288C: 9 reactions and 18 genes.

1. alpha 1,2-mannosyltransferase, EC 2.4.1.-
   beta-D-mannosyldiacetylchitobiosyldiphosphodolichol + GDP-alpha-D-mannose + H+ => alpha-D-mannosyl-beta-D-mannosyldiacetylchitobiosyldiphosphodolichol + GDP  (Golgi)
   Genes: KTR4 or KTR3 or KRE2 or YUR1 or KTR2 or KTR5 or KTR1 or KTR6
   Evidence: PMID 14752117, 21623372, 8631921, 9020857
   KEGG R05002; MetaNetX MNXR109280
   Note: model.S(604,171) curated (PR #222)

2. beta-1,4 mannosyltransferase, EC 2.4.1.142
   GDP-alpha-D-mannose + N,N'-diacetylchitobiosyldiphosphodolichol => beta-D-mannosyldiacetylchitobiosyldiphosphodolichol + GDP + H+  (cytoplasm)
   Genes: ALG1
   Evidence: PMID 6368538
   KEGG R04502; MetaNetX MNXR108930
   Note: model.S(601,205) curated (PR #222)

3. dolichyl-phosphate D-mannosyltransferase, EC 2.4.1.83
   dolichyl phosphate [cytoplasm] + GDP-alpha-D-mannose [cytoplasm] => dolichyl D-mannosyl phosphate [endoplasmic reticulum] + GDP [cytoplasm] + H+ [cytoplasm]
   Genes: DPM1
   KEGG R01009; MetaNetX MNXR106788
   Note: model.S(601,318) curated (PR #222)

4. dolichyl-phosphate-mannose--protein mannosyltransferase, EC 2.4.1.109
   dolichyl D-mannosyl phosphate => dolichyl phosphate + mannan  (endoplasmic reticulum)
   Genes: (PMT2 and PMT1) or PMT5 or PMT4 or PMT3
   MetaNetX MNXR136057
   Note: model.S(602,319) curated (PR #222)

5. Alpha-1,2-mannosyltransferase ALG9 (EC 2.4.1.259) (EC 2.4.1.261) (Asparagine-linked glycosylation protein 9) (Dol-P-Man:Man(6)GlcNAc(2)-PP-Dol alpha-1,2-mannosyltransferase) (Dol-P-Man:Man(8)GlcNAc(2)-PP-Dol alpha-1,2-mannosyltransferase)
   dolichyl D-mannosyl phosphate + G10595 <=> dolichyl phosphate + G10596  (endoplasmic reticulum)
   Genes: ALG9
   KEGG R06259; MetaNetX MNXR110093
   Note: added after new annotation (PR #142) | model.S(602,3674) curated (PR #222)

6. Alpha-1,2-mannosyltransferase ALG9 (EC 2.4.1.259) (EC 2.4.1.261) (Asparagine-linked glycosylation protein 9) (Dol-P-Man:Man(6)GlcNAc(2)-PP-Dol alpha-1,2-mannosyltransferase) (Dol-P-Man:Man(8)GlcNAc(2)-PP-Dol alpha-1,2-mannosyltransferase)
   dolichyl D-mannosyl phosphate + G10597 <=> dolichyl phosphate + G00007  (endoplasmic reticulum)
   Genes: ALG9
   KEGG R06261; MetaNetX MNXR110095
   Note: added after new annotation (PR #142)

7. Dol-P-Man:Man(7)GlcNAc(2)-PP-Dol alpha-1,6-mannosyltransferase (EC 2.4.1.260) (Asparagine-linked glycosylation protein 12) (Dolichyl-P-Man:Man(7)GlcNAc(2)-PP-dolichyl-alpha-1,6-mannosyltransferase) (Extracellular mutant protein 39) (Mannosyltransferase ALG12)
   dolichyl D-mannosyl phosphate + G10596 <=> dolichyl phosphate + G10597  (endoplasmic reticulum)
   Genes: ALG12
   KEGG R06260; MetaNetX MNXR110094
   Note: added after new annotation (PR #142)

8. GDP-mannose:glycolipid 1,2-alpha-D-mannosyltransferase, EC 2.4.1.131
   2 GDP-alpha-D-mannose + G00005 <=> 2 H+ + 2 GDP + G10526  (endoplasmic reticulum)
   Genes: ALG11
   KEGG R06127; MetaNetX MNXR110030
   Note: added after new annotation (PR #142)

9. GDP-mannose:glycolipid 1,2-alpha-D-mannosyltransferase, EC 2.4.1.131
   2 GDP-alpha-D-mannose + G10526 <=> 2 H+ + 2 GDP + G00006  (endoplasmic reticulum)
   Genes: ALG11
   KEGG R06128; MetaNetX MNXR110031
   Note: added after new annotation (PR #142)

Genes: KTR4, KTR3, KRE2, YUR1, KTR2, KTR5, KTR1, KTR6, ALG1, DPM1, PMT2, PMT1, PMT5, PMT4, PMT3, ALG11, ALG9, ALG12

Subsystem: N-glycan biosynthesis